reducedModel-iJO-EX_xyl-D(e)-anaerobic (zakandrewking/optSwap): Lipopolysaccharide Biosynthesis / Recycling
Organism: Escherichia coli str. K-12 substr. MG1655
59 reactions and 49 genes.

- Undecaprenyl-diphospho N-acetylglucosamine-N-acetylmannosaminuronate-N-acetamido-4,6-dideoxy-D-galactose [cytosol] => Undecaprenyl-diphospho N-acetylglucosamine-N-acetylmannosaminuronate-N-acetamido-4,6-dideoxy-D-galactose [periplasm]. enterobacterial common antigen transferase (flippase, cytoplasm to periplasm), encoded by wzxE.
- 2 Undecaprenyl-diphospho N-acetylglucosamine-N-acetylmannosaminuronate-N-acetamido-4,6-dideoxy-D-galactose => (enterobacterial common antigen)x2 undecaprenyl-diphosphate + H+ + Undecaprenyl diphosphate in the periplasm. enterobacterial common antigen polymerase (periplasm), encoded by wzyE and wzzE.
- (enterobacterial common antigen)x2 undecaprenyl-diphosphate + Undecaprenyl-diphospho N-acetylglucosamine-N-acetylmannosaminuronate-N-acetamido-4,6-dideoxy-D-galactose => (enterobacterial common antigen)x3 undecaprenyl-diphosphate + H+ + Undecaprenyl diphosphate in the periplasm. enterobacterial common antigen polymerase (periplasm), encoded by wzyE and wzzE.
- (enterobacterial common antigen)x3 undecaprenyl-diphosphate + Undecaprenyl-diphospho N-acetylglucosamine-N-acetylmannosaminuronate-N-acetamido-4,6-dideoxy-D-galactose => (enterobacterial common antigen)x4 undecaprenyl-diphosphate + H+ + Undecaprenyl diphosphate in the periplasm. enterobacterial common antigen polymerase (periplasm), encoded by wzyE and wzzE.
- core oligosaccharide lipid A + (enterobacterial common antigen)x4 undecaprenyl-diphosphate => (enterobacterial common antigen)x4 core oligosaccharide lipid A + H+ + Undecaprenyl diphosphate in the periplasm. enterobacterial common antigen (x4) O-antigen ligase (periplasm), encoded by waaL.
- ATP [cytosol] + H2O [cytosol] + (enterobacterial common antigen)x4 core oligosaccharide lipid A [periplasm] => ADP [cytosol] + H+ [cytosol] + Phosphate [cytosol] + (enterobacterial common antigen)x4 core oligosaccharide lipid A [extracellular space]. enterobacterial common antigen (x4) core oligosaccharide lipid A transport via ABC system (periplasm to extracellular), encoded by lptA and lptB and lptC and lptF and lptG.
- core oligosaccharide lipid A + Undecaprenyl diphosphate => core oligosaccharide lipid A diphosphate + Undecaprenyl phosphate in the periplasm. Lipid A core kinase (periplasm), encoded by lpxT.
- ATP [cytosol] + H2O [cytosol] + core oligosaccharide lipid A diphosphate [periplasm] => ADP [cytosol] + H+ [cytosol] + Phosphate [cytosol] + core oligosaccharide lipid A diphosphate [extracellular space]. core oligosaccharide lipid A diphosphate transport via ABC system (periplasm to extracellular), encoded by lptA and lptB and lptC and lptF and lptG.
- Undecaprenyl phosphate [periplasm] => Undecaprenyl phosphate [cytosol]. undecaprenyl phosphate transport (cytoplasm to periplasm), no gene assigned.
- Undecaprenyl phosphate + uridine 5''-diphospho-{beta}-4-deoxy-4-formamido-L-arabinose => undecaprenyl phosphate-4-amino-4-formyl-L-arabinose + UDP in the cytosol. undecaprenyl phosphate-L-Ara4FN transferase, encoded by arnC.
- H2O + undecaprenyl phosphate-4-amino-4-formyl-L-arabinose => Formate + undecaprenyl phosphate-4-amino-4-deoxy-L-arabinose in the cytosol. undecaprenyl phosphate-L-Ara4FN formylase, encoded by arnD.
- undecaprenyl phosphate-4-amino-4-deoxy-L-arabinose [cytosol] => undecaprenyl phosphate-4-amino-4-deoxy-L-arabinose [periplasm]. transport (cytoplasm to periplasm), encoded by arnE and arnF.
- core oligosaccharide lipid A + undecaprenyl phosphate-4-amino-4-deoxy-L-arabinose => 4-Amino-4-deoxy-L-arabinose modified core oligosaccharide lipid A + Undecaprenyl phosphate in the periplasm. 4-amino-4-deoxy-L-arabinotransferase (LPS lipid A modification, periplasmic face of membrane)), encoded by arnT.
- ATP [cytosol] + H2O [cytosol] + 4-Amino-4-deoxy-L-arabinose modified core oligosaccharide lipid A [periplasm] => ADP [cytosol] + H+ [cytosol] + Phosphate [cytosol] + 4-Amino-4-deoxy-L-arabinose modified core oligosaccharide lipid A [extracellular space]. arabinose modified core oligosaccharide lipid A transport via ABC system (periplasm to extracellular), encoded by lptA and lptB and lptC and lptF and lptG.
- ATP [cytosol] + H2O [cytosol] + KDO(2)-lipid IV(A) [periplasm] => ADP [cytosol] + H+ [cytosol] + Phosphate [cytosol] + KDO(2)-lipid IV(A) [extracellular space]. KDO(2)-lipid IV A transport via ABC system (periplasm to extracellular), encoded by lptA and lptB and lptC and lptF and lptG.
- D-Arabinose 5-phosphate + H2O + Phosphoenolpyruvate => 3-Deoxy-D-manno-octulosonate 8-phosphate + Phosphate in the cytosol. 3-deoxy -D-manno-octulosonic -acid 8-phosphate synthase (EC 2.5.1.55), encoded by kdsA.
- H2O + 3-Deoxy-D-manno-octulosonate 8-phosphate => 3-Deoxy-D-manno-2-octulosonate + Phosphate in the cytosol. 3-deoxy-manno-octulosonate-8-phosphatase (EC 3.1.3.45), encoded by kdsC.
- CTP + 3-Deoxy-D-manno-2-octulosonate => CMP-3-deoxy-D-manno-octulosonate + Diphosphate in the cytosol. 3-deoxy-manno-octulosonate cytidylyltransferase (EC 2.7.7.38), encoded by kdsB.
- CMP-3-deoxy-D-manno-octulosonate + 2,3,2'3'-Tetrakis(beta-hydroxymyristoyl)-D-glucosaminyl-1,6-beta-D-glucosamine 1,4'-bisphosphate => CMP + H+ + KDO-lipid IV(A) in the cytosol. 3-deoxy-D-manno-octulosonic acid transferase (EC 2.4.99.12), encoded by waaA.
- CMP-3-deoxy-D-manno-octulosonate + KDO-lipid IV(A) => CMP + H+ + KDO(2)-lipid IV(A) in the cytosol. 3-deoxy-D-manno-octulosonic acid transferase (EC 2.4.99.13), encoded by waaA.
- Dodecanoyl-ACP (n-C12:0ACP) + KDO(2)-lipid IV(A) => acyl carrier protein + KDO(2)-lipid IV(A) with laurate in the cytosol. Endotoxin Synthesis (lauroyl transferase) (EC 2.3.1.241), encoded by lpxL.
- KDO(2)-lipid IV(A) with laurate + Myristoyl-ACP (n-C14:0ACP) => acyl carrier protein + KDO(2)-lipid (A) in the cytosol. Endotoxin Synthesis (myristoyl transferase) (EC 2.3.1.243), encoded by lpxM.
- ADP-L-glycero-D-manno-heptose + KDO(2)-lipid (A) => ADP + H+ + heptosyl-kdo2-lipidA in the cytosol. heptosyltransferase I (LPS core synthesis) (EC 2.4), encoded by waaC.
- ADP-L-glycero-D-manno-heptose + heptosyl-kdo2-lipidA => ADP + H+ + heptosyl-heptosyl-kdo2-lipidA in the cytosol. heptosyltransferase II (LPS core synthesis) (EC 2), encoded by waaF.
- ATP + heptosyl-heptosyl-kdo2-lipidA => ADP + H+ + phospho-heptosyl-heptosyl-kdo2-lipidA in the cytosol. LPS heptose kinase I (LPS core synthesis), encoded by waaP.
- ADP-L-glycero-D-manno-heptose + phospho-heptosyl-heptosyl-kdo2-lipidA => ADP + H+ + heptosyl-phospho-heptosyl-heptosyl-kdo2-lipidA in the cytosol. heptosyltransferase III (LPS core synthesis), encoded by waaQ.
- ATP + heptosyl-phospho-heptosyl-heptosyl-kdo2-lipidA => ADP + H+ + phospho-heptosyl-phospho-heptosyl-heptosyl-kdo2-lipidA in the cytosol. LPS heptose kinase II (LPS core synthesis), encoded by waaY.
- CMP-3-deoxy-D-manno-octulosonate + phospho-heptosyl-phospho-heptosyl-heptosyl-kdo2-lipidA => CMP + H+ + kdo-phospho-heptosyl-phospho-heptosyl-heptosyl-kdo2-lipidA in the cytosol. 3-deoxy-D-manno-octulosonic acid transferase III (LPS core biosynthesis), encoded by waaZ.
- dTDP-L-rhamnose + kdo-phospho-heptosyl-phospho-heptosyl-heptosyl-kdo2-lipidA => dTDP + H+ + inner core oligosaccharide lipid A (E coli) in the cytosol. rhamnosyltransferase I (LPS core biosynthesis), encoded by waaS.
- inner core oligosaccharide lipid A (E coli) + UDPglucose => glucosyl-inner core oligosaccharide lipid A + H+ + UDP in the cytosol. glucosyltransferase I (LPS core synthesis), encoded by waaG.
- glucosyl-inner core oligosaccharide lipid A + UDPglucose => galactosyl-glucosyl-inner core oligosaccharide lipid A + H+ + UDP in the cytosol. galactosyltransferase I (LPS core synthesis), encoded by waaB.
- galactosyl-glucosyl-inner core oligosaccharide lipid A + UDPglucose => glucosyl-galactosyl-glucosyl-inner core oligosaccharide lipid A + H+ + UDP in the cytosol. glucosyltransferase II (LPS core synthesis), encoded by waaO.
- glucosyl-galactosyl-glucosyl-inner core oligosaccharide lipid A + UDPglucose => glucosyl-glucosyl-galactosyl-glucosyl-inner core oligosaccharide lipid A + H+ + UDP in the cytosol. glucosyltransferase III (LPS core synthesis), encoded by waaJ.
- ADP-L-glycero-D-manno-heptose + glucosyl-glucosyl-galactosyl-glucosyl-inner core oligosaccharide lipid A => ADP + core oligosaccharide lipid A + H+ in the cytosol. heptosyltransferase IV (LPS core synthesis) (EC 2.4.1.56), encoded by waaU.
- ATP [cytosol] + core oligosaccharide lipid A [cytosol] + H2O [cytosol] => ADP [cytosol] + H+ [cytosol] + Phosphate [cytosol] + core oligosaccharide lipid A [periplasm]. core oligosaccharide lipid A transport via ABC system (periplasm), encoded by msbA.
- ATP [cytosol] + H2O [cytosol] + core oligosaccharide lipid A [periplasm] => ADP [cytosol] + H+ [cytosol] + Phosphate [cytosol] + core oligosaccharide lipid A [extracellular space]. core oligosaccharide lipid A transport via ABC system (periplasm to extracellular), encoded by lptA and lptB and lptC and lptF and lptG.
- ATP [cytosol] + H2O [cytosol] + KDO(2)-lipid (A) [cytosol] => ADP [cytosol] + H+ [cytosol] + Phosphate [cytosol] + KDO(2)-lipid (A) [periplasm]. lipid A transport via ABC system (periplasm), encoded by msbA.
- ATP [cytosol] + H2O [cytosol] + KDO(2)-lipid (A) [periplasm] => ADP [cytosol] + H+ [cytosol] + Phosphate [cytosol] + KDO(2)-lipid (A) [extracellular space]. lipid A transport via ABC system (periplasm to extracellular), encoded by lptA and lptB and lptC and lptF and lptG.
- KDO(2)-lipid (A) + phosphatidylethanolamine (dihexadec-9enoyl, n-C16:1) => 1,2-Diacyl-sn-glycerol (dihexadec-9-enoyl, n-C16:1) + phosphoethanolamine KDO(2)-lipid (A) in the periplasm. phosphoethanolamine transferase (c-C16:1), encoded by eptB.
- ATP [cytosol] + H2O [cytosol] + phosphoethanolamine KDO(2)-lipid (A) [periplasm] => ADP [cytosol] + H+ [cytosol] + Phosphate [cytosol] + phosphoethanolamine KDO(2)-lipid (A) [extracellular space]. phosphoethanolamine lipid A transport via ABC system (periplasm to extracellular), encoded by lptA and lptB and lptC and lptF and lptG.
- KDO(2)-lipid (A) + phosphatidylethanolamine (dioctadec-11-enoyl, n-C18:1) => 1,2-Diacyl-sn-glycerol (dioctadec-11-enoyl, n-C18:1) + phosphoethanolamine KDO(2)-lipid (A) in the periplasm. phosphoethanolamine transferase (c-C16:1), encoded by eptB.
- cis-hexadec-9-enoyl-[acyl-carrier protein] (n-C16:1) + KDO(2)-lipid IV(A) => acyl carrier protein + KDO(2)-lipid IV(A) with palmitoleoyl in the cytosol. Endotoxin Synthesis (palmitoleoyl ACP), encoded by lpxP.
- KDO(2)-lipid IV(A) with palmitoleoyl + Myristoyl-ACP (n-C14:0ACP) => acyl carrier protein + cold adapted KDO(2)-lipid (A) in the cytosol. Endotoxin Synthesis (myristoyl transferase), encoded by lpxM.
- ATP [cytosol] + H2O [cytosol] + cold adapted KDO(2)-lipid (A) [cytosol] => ADP [cytosol] + H+ [cytosol] + Phosphate [cytosol] + cold adapted KDO(2)-lipid (A) [periplasm]. lipid (cold) A transport via ABC system (periplasm), encoded by msbA.
- ATP [cytosol] + H2O [cytosol] + cold adapted KDO(2)-lipid (A) [periplasm] => ADP [cytosol] + H+ [cytosol] + Phosphate [cytosol] + cold adapted KDO(2)-lipid (A) [extracellular space]. cold lipid A transport via ABC system (periplasm to extracellular), encoded by lptA and lptB and lptC and lptF and lptG.
- Sedoheptulose 7-phosphate => D-Glycero-D-manno-heptose 7-phosphate in the cytosol. sedoheptulose 7-phosphate isomerase (EC 5.3.1.28), encoded by gmhA.
- ATP + D-Glycero-D-manno-heptose 7-phosphate => ADP + D-Glycero-D-manno-heptose 1,7-bisphosphate + H+ in the cytosol. D-glycero-D-manno-heptose 7-phosphate kinase, encoded by hldE.
- D-Glycero-D-manno-heptose 1,7-bisphosphate + H2O => D-Glycero-D-manno-heptose 1-phosphate + Phosphate in the cytosol. D-glycero-D-manno-heptose 1,7-bisphosphate phosphatase, encoded by gmhB.
- ATP + D-Glycero-D-manno-heptose 1-phosphate + H+ => ADP-D-glycero-D-manno-heptose + Diphosphate in the cytosol. D-glycero-D-manno-hepose 1-phosphate adenyltransferase (EC 2.7.7.70), encoded by hldE.
- ADP-D-glycero-D-manno-heptose => ADP-L-glycero-D-manno-heptose in the cytosol. ADP-D-glycero-D-manno-heptose epimerase (EC 5.1.3.20), encoded by rfaD.
- (R)-3-Hydroxytetradecanoyl-[acyl-carrier protein] + UDP-N-acetyl-D-glucosamine => acyl carrier protein + UDP-3-O-(3-hydroxytetradecanoyl)-N-acetylglucosamine in the cytosol. UDP-N-acetylglucosamine acyltransferase (EC 2.3.1.129), encoded by acpP and lpxA.
- H2O + UDP-3-O-(3-hydroxytetradecanoyl)-N-acetylglucosamine => Acetate + UDP-3-O-(3-hydroxytetradecanoyl)-D-glucosamine in the cytosol. UDP-3-O-acetylglucosamine deacetylase (EC 3.5.1.108), encoded by lpxC.
- (R)-3-Hydroxytetradecanoyl-[acyl-carrier protein] + UDP-3-O-(3-hydroxytetradecanoyl)-D-glucosamine => acyl carrier protein + H+ + UDP-2,3-bis(3-hydroxytetradecanoyl)glucosamine in the cytosol. UDP-3-O-(3-hydroxymyristoyl)glucosamine acyltransferase (EC 2.3.1.191), encoded by lpxD.
- 2,3-Bis(3-hydroxytetradecanoyl)-beta-D-glucosaminyl 1-phosphate + UDP-2,3-bis(3-hydroxytetradecanoyl)glucosamine => H+ + Lipid A Disaccharide + UDP in the cytosol. Lipid A disaccaride synthase (EC 2.4.1.182), encoded by lpxB.
- ATP + Lipid A Disaccharide => ADP + H+ + 2,3,2'3'-Tetrakis(beta-hydroxymyristoyl)-D-glucosaminyl-1,6-beta-D-glucosamine 1,4'-bisphosphate in the cytosol. Tetraacyldisaccharide 4'kinase (EC 2.7.1.130), encoded by lpxK.
- H2O + UDP-2,3-bis(3-hydroxytetradecanoyl)glucosamine => 2 H+ + 2,3-Bis(3-hydroxytetradecanoyl)-beta-D-glucosaminyl 1-phosphate + UMP in the cytosol. UDP-sugar hydrolase (EC 3.6.1.54), encoded by lpxH.
- Nicotinamide adenine dinucleotide + UDP-D-glucuronate => CO2 + Nicotinamide adenine dinucleotide - reduced + UDP-4-keto-pyranose in the cytosol. UDP-glucuronate C-4'' decarboxylase (EC 1.1.1.305), encoded by arnA.
- L-Glutamate + UDP-4-keto-pyranose => 2-Oxoglutarate + uridine 5''-diphospho-{beta}-4-deoxy-4-amino-L-arabinose in the cytosol. UDP-4''-ketopentose:UDP-4-amino-4-deoxy-L-arabinose aminotransferase (EC 2.6.1.87), encoded by arnB.
- 10-Formyltetrahydrofolate + uridine 5''-diphospho-{beta}-4-deoxy-4-amino-L-arabinose => H+ + 5,6,7,8-Tetrahydrofolate + uridine 5''-diphospho-{beta}-4-deoxy-4-formamido-L-arabinose in the cytosol. UDP-L-Ara4N formyltransferase (EC 2.1.2.13), encoded by arnA.